# Ribosome - Cupriavidus sp. Agwp_2
KEGG pathway cupa03010
Organism: Cupriavidus sp. Agwp_2 (Prokaryotes > Bacteria > Betaproteobacteria > Cupriavidus)
Projected from a reference pathway through KEGG orthologs, so not all of it need apply to this organism.
Class: Genetic Information Processing > Translation

## Genes
* LPA45_07445: 16S ribosomal RNA [K01977]
* LPA45_08225: 16S ribosomal RNA [K01977]
* LPA45_15455: 16S ribosomal RNA [K01977]
* LPA45_16600: 16S ribosomal RNA [K01977]
* LPA45_23475: 16S ribosomal RNA [K01977]
* LPA45_25520: 16S ribosomal RNA [K01977]
* LPA45_07450: 23S ribosomal RNA [K01980]
* LPA45_08230: 23S ribosomal RNA [K01980]
* LPA45_15440: 23S ribosomal RNA [K01980]
* LPA45_16585: 23S ribosomal RNA [K01980]
* LPA45_23460: 23S ribosomal RNA [K01980]
* LPA45_25505: 23S ribosomal RNA [K01980]
* rrf (LPA45_07455): (GenBank) 5S ribosomal RNA [K01985]
* rrf (LPA45_08235): (GenBank) 5S ribosomal RNA [K01985]
* rrf (LPA45_15435): (GenBank) 5S ribosomal RNA [K01985]
* rrf (LPA45_16580): (GenBank) 5S ribosomal RNA [K01985]
* rrf (LPA45_23455): (GenBank) 5S ribosomal RNA [K01985]
* rrf (LPA45_25500): (GenBank) 5S ribosomal RNA [K01985]
* rpsA (LPA45_03900): (GenBank) 30S ribosomal protein S1 [K02945]
* rpsB (LPA45_09060): (GenBank) 30S ribosomal protein S2 [K02967]
* rpsC (LPA45_16425): (GenBank) 30S ribosomal protein S3 [K02982]
* rpsD (LPA45_16330): (GenBank) 30S ribosomal protein S4 [K02986]
* rpsE (LPA45_16370): (GenBank) 30S ribosomal protein S5 [K02988]
* rpsF (LPA45_10435): (GenBank) 30S ribosomal protein S6 [K02990]
* rpsG (LPA45_16500): (GenBank) 30S ribosomal protein S7 [K02992]
* rpsH (LPA45_16385): (GenBank) 30S ribosomal protein S8 [K02994]
* rpsI (LPA45_02270): (GenBank) 30S ribosomal protein S9 [K02996]
* rpsJ (LPA45_16485): (GenBank) 30S ribosomal protein S10 [K02946]
* rpsK (LPA45_16335): (GenBank) 30S ribosomal protein S11 [K02948]
* rpsL (LPA45_16505): (GenBank) 30S ribosomal protein S12 [K02950]
* rpsM (LPA45_16340): (GenBank) 30S ribosomal protein S13 [K02952]
* rpsN (LPA45_16390): (GenBank) 30S ribosomal protein S14 [K02954]
* rpsO (LPA45_04730): (GenBank) 30S ribosomal protein S15 [K02956]
* rpsP (LPA45_04035): (GenBank) 30S ribosomal protein S16 [K02959]
* rpsQ (LPA45_16410): (GenBank) 30S ribosomal protein S17 [K02961]
* rpsR (LPA45_10425): (GenBank) 30S ribosomal protein S18 [K02963]
* rpsS (LPA45_16435): (GenBank) 30S ribosomal protein S19 [K02965]
* rpsT (LPA45_14205): (GenBank) 30S ribosomal protein S20 [K02968]
* rpsU (LPA45_11975): (GenBank) 30S ribosomal protein S21 [K02970]
* rplA (LPA45_16535): (GenBank) 50S ribosomal protein L1 [K02863]
* rplB (LPA45_16440): (GenBank) 50S ribosomal protein L2 [K02886]
* rplC (LPA45_16455): (GenBank) 50S ribosomal protein L3 [K02906]
* rplD (LPA45_16450): (GenBank) 50S ribosomal protein L4 [K02926]
* rplE (LPA45_16395): (GenBank) 50S ribosomal protein L5 [K02931]
* rplF (LPA45_16380): (GenBank) 50S ribosomal protein L6 [K02933]
* rplI (LPA45_10420): (GenBank) 50S ribosomal protein L9 [K02939]
* rplJ (LPA45_16530): (GenBank) 50S ribosomal protein L10 [K02864]
* rplK (LPA45_16540): (GenBank) 50S ribosomal protein L11 [K02867]
* rplL (LPA45_16525): (GenBank) 50S ribosomal protein L7/L12 [K02935]
* rplM (LPA45_02265): (GenBank) 50S ribosomal protein L13 [K02871]
* rplN (LPA45_16405): (GenBank) 50S ribosomal protein L14 [K02874]
* rplO (LPA45_16360): (GenBank) 50S ribosomal protein L15 [K02876]
* rplP (LPA45_16420): (GenBank) 50S ribosomal protein L16 [K02878]
* rplQ (LPA45_16320): (GenBank) 50S ribosomal protein L17 [K02879]
* rplR (LPA45_16375): (GenBank) 50S ribosomal protein L18 [K02881]
* rplS (LPA45_04050): (GenBank) 50S ribosomal protein L19 [K02884]
* rplT (LPA45_06020): (GenBank) 50S ribosomal protein L20 [K02887]
* rplU (LPA45_15175): (GenBank) 50S ribosomal protein L21 [K02888]
* rplV (LPA45_16430): (GenBank) 50S ribosomal protein L22 [K02890]
* rplW (LPA45_16445): (GenBank) 50S ribosomal protein L23 [K02892]
* rplX (LPA45_16400): (GenBank) 50S ribosomal protein L24 [K02895]
* LPA45_01650: 50S ribosomal protein L25/general stress protein Ctc [K02897]
* rpmA (LPA45_15170): (GenBank) 50S ribosomal protein L27 [K02899]
* rpmB (LPA45_14045): (GenBank) 50S ribosomal protein L28 [K02902]
* rpmC (LPA45_16415): (GenBank) 50S ribosomal protein L29 [K02904]
* rpmD (LPA45_16365): (GenBank) 50S ribosomal protein L30 [K02907]
* LPA45_11005: type
* rpmF (LPA45_11840): (GenBank) 50S ribosomal protein L32 [K02911]
* rpmG (LPA45_14050): (GenBank) 50S ribosomal protein L33 [K02913]
* rpmH (LPA45_17840): (GenBank) 50S ribosomal protein L34 [K02914]
* rpmI (LPA45_06015): (GenBank) 50S ribosomal protein L35 [K02916]
* rpmJ (LPA45_16345): (GenBank) 50S ribosomal protein L36 [K02919]
